Sulfur relay system - Rickettsia prowazekii Katsinyian
KEGG pathway rps04122
Organism: Rickettsia prowazekii Katsinyian (Prokaryotes > Bacteria > Alphaproteobacteria > Rickettsia)
Genes are placed on KEGG's reference pathway by orthology. The organism may not use every step.
Class: Genetic Information Processing > Folding, sorting and degradation

Genes:
- M9Y_02365: NifS protein [K04487; EC 2.8.1.7]
- mnmA (M9Y_01495): tRNA-specific 2-thiouridylase MnmA [K00566; EC 2.8.1.13]
